A KEGG organism pathway
Organism: Brucella suis ZW046 (Prokaryotes > Bacteria > Alphaproteobacteria > Brucella)
Derived from the reference map by orthology, which does not show that the pathway is active here.

[Reaction sequence 1]
1. D-Fructose 6-phosphate => D-Glucosamine 6-phosphate. L-Glutamine + D-Fructose 6-phosphate <=> L-Glutamate + D-Glucosamine 6-phosphate (R00768, EC 2.6.1.16). Catalysed by glutamine---fructose-6-phosphate transaminase (isomerizing): IY72_13520, IY72_15495.
2. D-Glucosamine 6-phosphate => alpha-D-Glucosamine 1-phosphate. alpha-D-Glucosamine 1-phosphate <=> D-Glucosamine 6-phosphate (R02060, EC 5.4.2.10). Catalysed by phosphoglucosamine mutase: glmM (IY72_08105).
3. alpha-D-Glucosamine 1-phosphate => N-Acetyl-alpha-D-glucosamine 1-phosphate. Acetyl-CoA + alpha-D-Glucosamine 1-phosphate <=> CoA + N-Acetyl-alpha-D-glucosamine 1-phosphate (R05332, EC 2.3.1.157). Catalysed by bifunctional UDP-N-acetylglucosamine pyrophosphorylase / glucosamine-1-phosphate N-acetyltransferase: glmU (IY72_13525).
4. N-Acetyl-alpha-D-glucosamine 1-phosphate => UDP-N-acetyl-alpha-D-glucosamine. UTP + N-Acetyl-alpha-D-glucosamine 1-phosphate <=> Diphosphate + UDP-N-acetyl-alpha-D-glucosamine (R00416, EC 2.7.7.23). Catalysed by bifunctional UDP-N-acetylglucosamine pyrophosphorylase / glucosamine-1-phosphate N-acetyltransferase: glmU.
5. UDP-N-acetyl-alpha-D-glucosamine => UDP-N-acetyl-3-(1-carboxyvinyl)-D-glucosamine. Phosphoenolpyruvate + UDP-N-acetyl-alpha-D-glucosamine <=> UDP-N-acetyl-3-(1-carboxyvinyl)-D-glucosamine + Orthophosphate (R00660, EC 2.5.1.7). Catalysed by UDP-N-acetylglucosamine 1-carboxyvinyltransferase: IY72_01120.
6. UDP-N-acetyl-3-(1-carboxyvinyl)-D-glucosamine => UDP-N-acetylmuramate. UDP-N-acetylmuramate + NAD+ <=> UDP-N-acetyl-3-(1-carboxyvinyl)-D-glucosamine + NADH + H+ (R03191, EC 1.3.1.98). Catalysed by UDP-N-acetylmuramate dehydrogenase: IY72_06785. Alternatively: UDP-N-acetylmuramate + NADP+ <=> UDP-N-acetyl-3-(1-carboxyvinyl)-D-glucosamine + NADPH + H+ (R03192, EC 1.3.1.98). Catalysed by UDP-N-acetylmuramate dehydrogenase: IY72_06785.

[Reaction sequence 2]
1. D-Fructose 6-phosphate <=> D-Mannose 6-phosphate. D-Mannose 6-phosphate <=> D-Fructose 6-phosphate (R00772, EC 5.3.1.8). Catalysed by mannose-1-phosphate guanylyltransferase / mannose-6-phosphate isomerase: cpsB (IY72_12340).
2. D-Mannose 6-phosphate <=> D-Mannose 1-phosphate (R01818, EC 5.4.2.8). Catalysed by phosphomannomutase: IY72_02485, IY72_12345.
3. D-Mannose 1-phosphate => GDP-mannose. GTP + D-Mannose 1-phosphate <=> Diphosphate + GDP-mannose (R00885, EC 2.7.7.13). Catalysed by mannose-1-phosphate guanylyltransferase: cpsB (IY72_02490); mannose-1-phosphate guanylyltransferase / mannose-6-phosphate isomerase: cpsB.
4. GDP-mannose => GDP-4-dehydro-6-deoxy-D-mannose. GDP-mannose <=> GDP-4-dehydro-6-deoxy-D-mannose + H2O (R00888, EC 4.2.1.47). Catalysed by GDPmannose 4,6-dehydratase: IY72_02385, IY72_12710.
5. GDP-4-dehydro-6-deoxy-D-mannose => GDP-4-amino-4,6-dideoxy-alpha-D-mannose. GDP-4-amino-4,6-dideoxy-alpha-D-mannose + 2-Oxoglutarate <=> GDP-4-dehydro-6-deoxy-D-mannose + L-Glutamate (R10460, EC 2.6.1.102). Catalysed by perosamine synthetase: IY72_02380.

[Reaction sequence 3]
1. alpha-D-Glucose => alpha-D-Glucose 6-phosphate. ATP + alpha-D-Glucose <=> ADP + alpha-D-Glucose 6-phosphate (R01786, EC 2.7.1.2). Catalysed by glucokinase: IY72_16175.
2. alpha-D-Glucose 6-phosphate => D-Glucose 1-phosphate. D-Glucose 1-phosphate <=> alpha-D-Glucose 6-phosphate (R00959, EC 5.4.2.2). Catalysed by phosphoglucomutase: IY72_00160.
3. D-Glucose 1-phosphate => UDP-glucose. UTP + D-Glucose 1-phosphate <=> Diphosphate + UDP-glucose (R00289, EC 2.7.7.9). Catalysed by UTP--glucose-1-phosphate uridylyltransferase: IY72_11000.

[Reaction sequence 4]
1. UDP-glucose => UDP-glucuronate. UDP-glucose + H2O + 2 NAD+ <=> UDP-glucuronate + 2 NADH + 2 H+ (R00286, EC 1.1.1.22). Catalysed by UDPglucose 6-dehydrogenase: IY72_13315.
2. UDP-glucuronate => UDP-D-xylose. UDP-glucuronate <=> UDP-D-xylose + CO2 (R01384, EC 4.1.1.35). Catalysed by UDP-glucuronate decarboxylase: IY72_13300.
3. UDP-D-xylose <=> UDP-L-arabinose. UDP-L-arabinose <=> UDP-D-xylose (R01473, EC 5.1.3.5). Catalysed by UDP-arabinose 4-epimerase: IY72_13305.

[Reaction sequence 5 (genes listed for only part of it)]
1. D-Ribulose 5-phosphate => D-Arabinose 5-phosphate. D-Arabinose 5-phosphate <=> D-Ribulose 5-phosphate (R01530, EC 5.3.1.13). Catalysed by arabinose-5-phosphate isomerase: IY72_11010.
2. D-Arabinose 5-phosphate => 3-Deoxy-D-manno-octulosonate 8-phosphate. 3-Deoxy-D-manno-octulosonate 8-phosphate + Orthophosphate <=> Phosphoenolpyruvate + D-Arabinose 5-phosphate + H2O (R03254, EC 2.5.1.55). Catalysed by 2-dehydro-3-deoxyphosphooctonate aldolase (KDO 8-P synthase): IY72_05375.
3. 3-Deoxy-D-manno-octulosonate 8-phosphate => 3-Deoxy-D-manno-octulosonate. Reaction R03350. No gene is listed for this step.
4. 3-Deoxy-D-manno-octulosonate => CMP-3-deoxy-D-manno-octulosonate. CTP + 3-Deoxy-D-manno-octulosonate <=> Diphosphate + CMP-3-deoxy-D-manno-octulosonate (R03351, EC 2.7.7.38). Catalysed by 3-deoxy-manno-octulosonate cytidylyltransferase (CMP-KDO synthetase): IY72_00075.

[Reaction sequence 6 (genes listed for only part of it)]
1. 1,6-Anhydro-N-acetyl-beta-muramate => N-Acetylmuramic acid 6-phosphate. ATP + 1,6-Anhydro-N-acetyl-beta-muramate + H2O <=> ADP + N-Acetylmuramic acid 6-phosphate (R12755, EC 2.7.1.170). Catalysed by anhydro-N-acetylmuramic acid kinase: IY72_04345.
2. N-Acetylmuramic acid 6-phosphate => N-Acetylmuramate. Reaction R11785. No gene is listed for this step.
3. N-Acetylmuramate => N-Acetylmuramic acid alpha-1-phosphate. N-Acetylmuramate + ATP <=> N-Acetylmuramic acid alpha-1-phosphate + ADP (R11024, EC 2.7.1.221). Catalysed by N-acetylmuramate 1-kinase: IY72_10330.
4. N-Acetylmuramic acid alpha-1-phosphate => UDP-N-acetylmuramate. N-Acetylmuramic acid alpha-1-phosphate + UTP <=> UDP-N-acetylmuramate + Diphosphate (R11025, EC 2.7.7.99). Catalysed by N-acetyl-alpha-D-muramate 1-phosphate uridylyltransferase: IY72_10335.

[Reaction sequence 7 (genes listed for only part of it)]
1. D-Glucose 1-phosphate => dTDP-glucose. Reaction R02328. No gene is listed for this step.
2. dTDP-glucose => dTDP-4-oxo-6-deoxy-D-glucose. dTDP-glucose <=> dTDP-4-oxo-6-deoxy-D-glucose + H2O (R06513, EC 4.2.1.46). Catalysed by dTDP-glucose 4,6-dehydratase: IY72_15220.
3. dTDP-4-oxo-6-deoxy-D-glucose <=> dTDP-4-dehydro-beta-L-rhamnose (R06514, EC 5.1.3.13). Catalysed by dTDP-4-dehydrorhamnose 3,5-epimerase: IY72_12810.
4. dTDP-4-dehydro-beta-L-rhamnose => dTDP-6-deoxy-beta-L-talose. Reaction R10190 or R02776. No gene is listed for this step.

[Further reactions]
D-Glucose 1-phosphate => CDP-glucose. CTP + D-Glucose 1-phosphate <=> Diphosphate + CDP-glucose (R00956, EC 2.7.7.33). Catalysed by glucose-1-phosphate cytidylyltransferase: IY72_12820.
GDP-4-amino-4,6-dideoxy-alpha-D-mannose => GDP-N-formyl-alpha-D-perosamine. 10-Formyltetrahydrofolate + GDP-4-amino-4,6-dideoxy-alpha-D-mannose <=> Tetrahydrofolate + GDP-N-formyl-alpha-D-perosamine (R12790, EC 2.1.2.14). Catalysed by GDP-perosamine N-formyltransferase: IY72_02360.
GDP-4-dehydro-6-deoxy-D-mannose => GDP-L-fucose. GDP-L-fucose + NADP+ <=> GDP-4-dehydro-6-deoxy-D-mannose + NADPH + H+ (R05692, EC 1.1.1.271). Catalysed by GDP-L-fucose synthase: IY72_12705.
UDP-glucose <=> UDP-alpha-D-galactose (R00291, EC 5.1.3.2). Catalysed by UDP-glucose 4-epimerase: IY72_05035.
alpha-D-Glucose 6-phosphate <=> D-Fructose 6-phosphate (R13199, EC 5.3.1.9). Catalysed by glucose-6-phosphate isomerase: IY72_01260.
N-Acetyl-D-glucosamine => N-Acetyl-alpha-D-glucosamine 1-phosphate. N-Acetyl-D-glucosamine + ATP <=> N-Acetyl-alpha-D-glucosamine 1-phosphate + ADP (R08968, EC 2.7.1.162, 2.7.1.-). Catalysed by N-acetylmuramate 1-kinase: IY72_10330.
D-Fructose => D-Fructose 6-phosphate. ATP + D-Fructose <=> ADP + D-Fructose 6-phosphate (R00760, EC 2.7.1.4). Catalysed by fructokinase: IY72_00440.

The pathway described above: Biosynthesis of nucleotide sugars - Brucella suis ZW046
KEGG pathway bsg01250
Class: Pathway map

[Modules complete in this genome]
UDP-Glc biosynthesis, Glc => UDP-Glc (M00549)
UDP-GlcNAc biosynthesis, prokaryotes, Fru-6P => UDP-GlcNAc (M00909)
UDP-MurNAc biosynthesis, Fru-6P => UDP-MurNAc (M00995)
GDP-L-Fuc biosynthesis, GDP-Man => GDP-L-Fuc (M01016)
UDP-Xyl/L-Ara biosynthesis, UDP-Glc => UDP-Xyl => UDP-L-Ala (M00997)
GDP-D-Rha4NFormyl biosynthesis, GDP-Man => GDP-D-Rha4N => GDP-D-Rha4NFormyl (M01034)
GDP-D-Rha4N biosynthesis, Fru-6P => GDP-D-Rha4N (M01006)
GDP-Man biosynthesis, Fru-6P => GDP-Man (M01000)
